Cardiolipin Biosynthesis CL(10:0/a-15:0/a-17:0/22:0) (SMP0179751)

Organism: Homo sapiens
Category: Metabolic

Description
Cardiolipin (CL) is an important component of the inner mitochondrial membrane where it constitutes about 20% of the total lipid composition. It is essential for the optimal function of numerous enzymes that are involved in mitochondrial energy metabolism (Wikipedia). Cardiolipin biosynthesis occurs mainly in the mitochondria, but there also exists an alternative synthesis route for CDP-diacylglycerol that takes place in the endoplasmic reticulum. This second route may supplement this pathway. All membrane-localized enzymes are coloured dark green in the image. First, dihydroxyacetone phosphate (or glycerone phosphate) from glycolysis is used by the cytosolic enzyme glycerol-3-phosphate dehydrogenase [NAD(+)] to synthesize sn-glycerol 3-phosphate. Second, the mitochondrial outer membrane enzyme glycerol-3-phosphate acyltransferase esterifies an acyl-group to the sn-1 position of sn-glycerol 3-phosphate to form 1-acyl-sn-glycerol 3-phosphate (lysophosphatidic acid or LPA). Third, the enzyme 1-acyl-sn-glycerol-3-phosphate acyltransferase converts LPA into phosphatidic acid (PA or 1,2-diacyl-sn-glycerol 3-phosphate) by esterifying an acyl-group to the sn-2 position of the glycerol backbone. PA is then transferred to the inner mitochondrial membrane to continue cardiolipin synthesis. Fourth, magnesium-dependent phosphatidate cytidylyltransferase catalyzes the conversion of PA into CDP-diacylglycerol. Fifth, CDP-diacylglycerol--glycerol-3-phosphate 3-phosphatidyltransferase synthesizes phosphatidylglycerophosphate (PGP). Sixth, phosphatidylglycerophosphatase and protein-tyrosine phosphatase dephosphorylates PGP to form phosphatidylglycerol (PG). Last, cardiolipin synthase catalyzes the synthesis of cardiolipin by transferring a phosphatidyl group from a second CDP-diacylglycerol to PG. It requires a divalent metal cation cofactor.

References
PMID 16678169, PMID 21173190, PMID 22409430, PMID 18238778, PMID 24549054, PMID 7772607, PMID 14702039, PMID 17974005